One subsystem of B_thetaiotaomicron_VPI5482 (cumbof/muODE), a genome-scale metabolic model of an organism or community that the file does not name: 13 reactions and 8 genes.

reaction | equation | compartment | EC | gene rule | PMID
Acetyl-CoA carbon-dioxide ligase | Acetyl-CoA + carboxybiotin → Malonyl-CoA + BIOT | cytosol | 2.1.3.15 | - | -
Malonyl-CoA:[acyl-carrier-protein] S-malonyltransferase | Malonyl-CoA + ACP → CoA + Malonyl-acyl-carrierprotein- | cytosol | 2.3.1.85, 2.3.1.86 | NC_004663_1_2842 or NC_004663_1_3641 or NC_004663_1_3855 or NC_004663_1_810 | -
Octanoyl-[acyl-carrier protein]:malonyl-[acyl-carrier-protein] C-acyltransferase (decarboxylating) | H+ + Octanoyl-ACP + Malonyl-acyl-carrierprotein- → CO2 + 3-oxodecanoyl-acp + ACP | cytosol | 2.3.1.85, 2.3.1.86 | NC_004663_1_125 or NC_004663_1_2842 or NC_004663_1_3443 or NC_004663_1_3641 or NC_004663_1_3855 or NC_004663_1_3938 | -
acetyl-CoA:[acyl-carrier-protein] S-acetyltransferase | Acetyl-CoA + ACP ⇌ CoA + Acetyl-ACP | cytosol | 2.3.1.85, 2.3.1.86 | NC_004663_1_125 or NC_004663_1_2842 or NC_004663_1_3641 or NC_004663_1_3855 or NC_004663_1_3938 | -
Acyl-[acyl-carrier-protein]:malonyl-[acyl-carrier-protein] C-acyltransferase (decarboxylating) | H+ + Malonyl-acyl-carrierprotein- + Acetyl-ACP → CO2 + Acetoacetyl-ACP + ACP | cytosol | 2.3.1.85, 2.3.1.86 | NC_004663_1_125 or NC_004663_1_2842 or NC_004663_1_3443 or NC_004663_1_3641 or NC_004663_1_3855 or NC_004663_1_3938 | -
Tetradecanoyl-[acyl-carrier protein]:malonyl-[acyl-carrier-protein] C-acyltransferase (decarboxylating) | H+ + Myristoyl-ACP + Malonyl-acyl-carrierprotein- → CO2 + 3-oxohexadecanoyl-acp + ACP | cytosol | 2.3.1.85, 2.3.1.86 | NC_004663_1_125 or NC_004663_1_2842 or NC_004663_1_3443 or NC_004663_1_3641 or NC_004663_1_3855 or NC_004663_1_3938 | -
dodecanoyl-[acyl-carrier-protein]:malonyl-[acyl-carrier-protein] C-acyltransferase (decarboxylating) | H+ + Dodecanoyl-ACP + Malonyl-acyl-carrierprotein- → CO2 + 3-oxotetradecanoyl-acp + ACP | cytosol | 2.3.1.85, 2.3.1.86 | NC_004663_1_125 or NC_004663_1_2842 or NC_004663_1_3443 or NC_004663_1_3641 or NC_004663_1_3855 or NC_004663_1_3938 | -
butyryl-[acyl-carrier protein]:malonyl-[acyl-carrier-protein] C-acyltransferase (decarboxylating) | H+ + Butyryl-ACP + Malonyl-acyl-carrierprotein- → CO2 + 3-Oxohexanoyl-[acp] + ACP | cytosol | 2.3.1.85, 2.3.1.86 | NC_004663_1_125 or NC_004663_1_2842 or NC_004663_1_3443 or NC_004663_1_3641 or NC_004663_1_3855 or NC_004663_1_3938 | -
Decanoyl-[acyl-carrier protein]:malonyl-[acyl-carrier-protein] C-acyltransferase (decarboxylating) | H+ + Decanoyl-ACP + Malonyl-acyl-carrierprotein- → CO2 + 3-oxododecanoyl-acp + ACP | cytosol | 2.3.1.85, 2.3.1.86 | NC_004663_1_125 or NC_004663_1_2842 or NC_004663_1_3443 or NC_004663_1_3641 or NC_004663_1_3855 or NC_004663_1_3938 | -
hexanoyl-[acyl-carrier protein]:malonyl-[acyl-carrier-protein] C-acyltransferase (decarboxylating) | H+ + Hexanoyl-ACP + Malonyl-acyl-carrierprotein- → CO2 + 3-oxooctanoyl-acp + ACP | cytosol | 2.3.1.85, 2.3.1.86 | NC_004663_1_125 or NC_004663_1_2842 or NC_004663_1_3443 or NC_004663_1_3641 or NC_004663_1_3855 or NC_004663_1_3938 | -
beta-ketoacyl-ACP synthase (2) | H+ + Acetyl-CoA + Malonyl-acyl-carrierprotein- → CO2 + CoA + Acetoacetyl-ACP | cytosol | 2.3.1.180 | NC_004663_1_125 or NC_004663_1_3938 | -
Acetyl-CoA:carbon-dioxide ligase (ADP-forming) | Acetyl-CoA + Carboxybiotin-carboxyl-carrier protein → Malonyl-CoA + Holo-[carboxylase] | cytosol | 2.1.3.15 | - | -
dTDP-4-amino-4,6-dideoxy-D-glucose acetyltransferase | Acetyl-CoA + dTDP-4-amino-4,6-dideoxy-D-galactose → H+ + CoA + dTDP-4-acetamido-4,6-dideoxy-D-galactose | cytosol | 4.6.1.12 | NC_004663_1_3987 or NC_004663_1_810 | -

Genes: NC_004663_1_125, NC_004663_1_2842, NC_004663_1_3443, NC_004663_1_3641, NC_004663_1_3855, NC_004663_1_3938, NC_004663_1_810, NC_004663_1_3987

Subsystem: fatty acid biosynthesis initiation I